AGORA2 Bacillus subtilis subsp subtilis str JH642: Cell wall biosynthesis
Organism: Bacillus subtilis subsp subtilis str JH642
80 reactions and 37 genes.

1. CDP-glycerol polyglycerophosphate glycerophosphotransferase (CDPGLYCGPT)
   N-Acetyl-beta-D-mannosaminyl-1,4-N-acetyl-D- glucosaminyldiphosphoundecaprenol + 45 CDPglycerol <=> 45 CMP + 45 proton + Prenol-45n teichoic acid  (cytosol)
   Genes: JH642_RS19330 and (JH642_RS19310 or JH642_RS24155)

2. D-alanine-polyphosphoribitol ligase (ALAPGPL)
   45 D-alanine + 45 ATP + Prenol-45n teichoic acid => 45 AMP + 45 Water + 45 Diphosphate + Prenol-45n teichoic acid-alanine substituted  (cytosol)
   Genes: JH642_RS20760 and JH642_RS20775 and JH642_RS20770 and JH642_RS20765

3. Teichoic acid D-alanine substituted export (TECAAE)
   Peptidoglycan polymer (n-1 subunits) + Prenol-45n teichoic acid-alanine substituted <=> glycerol teichoic acid (n=45), linked, D-ala substituted + Undecaprenyl phosphate  (cytosol)
   Genes: JH642_RS19300 and JH642_RS19305

4. UDP-N-acetylglucosamine:undecaprenylphosphate N-acetylglucosamine -1-phosphate transferase (ACGAMT), EC 2.7.8.33
   UDP-N-acetyl-alpha-D-glucosamine(2-) + Undecaprenyl phosphate => UMP + Undecaprenyl diphospho N-acetyl-glucosamine  (cytosol)
   Genes: JH642_RS19210

5. Minor teichoic acid synthesis (n=30) (TECA4S)
   Water + 30 UDP-N-acetyl-D-galactosamine(2-) + 30 UDPglucose <=> minor teichoic acid (acetylgalactosamine glucose phosphate, n=30) + 30 UDP + 30 UMP  (cytosol)
   Genes: JH642_RS19285 or JH642_RS19290

6. teichuronic acid n=45 unlinked GalNAc-GlcA repeated (TEICH45)
   45 UDP-N-acetyl-D-galactosamine(2-) + 45 UDP-D-glucuronate <=> 45 proton + teichuronic acid (GlcA + GalNac, 45 repeating unit) + 45 UDP + 45 UMP  (cytosol)
   Genes: JH642_RS19220 and JH642_RS19215 and unknown gene and JH642_RS19230 and JH642_RS19245 and JH642_RS19225

7. phospho-N-acetylmuramoyl-pentapeptide-transferase (gamma-glutamate) (PAPPT2), EC 2.7.8.13
   UDP-N-acetylmuramoyl-L-alanyl-gamma-D-glutamyl-L-lysyl-D-alanyl-D-alanine + Undecaprenyl phosphate => Undecaprenyl-diphospho-N-acetylmuramoyl-L-alanyl-gamma-D-glutamyl-L-lysyl-D-alanyl-D-alanine + UMP  (cytosol)
   Genes: JH642_RS08420

8. UDP-N-acetylglucosamine-N-acetylmuramyl-(pentapeptide)pyrophosphoryl-undecaprenol N-acetylglucosamine transferase (UAGPT2), EC 2.4.1.227
   Undecaprenyl-diphospho-N-acetylmuramoyl-L-alanyl-gamma-D-glutamyl-L-lysyl-D-alanyl-D-alanine + UDP-N-acetyl-alpha-D-glucosamine(2-) => proton + Undecaprenyl-diphospho-N-acetylmuramoyl-(N-acetylglucosamine)-L-alanyl-gamma-D-glutamyl-L-lysyl-D-alanyl-D-alanine + UDP  (cytosol)
   Genes: JH642_RS08435

9. glutamine synthetase (uaaGgla) (GLNSP2), EC 6.3.1.2
   ATP + Ammonium + Undecaprenyl-diphospho-N-acetylmuramoyl-(N-acetylglucosamine)-L-alanyl-gamma-D-glutamyl-L-lysyl-D-alanyl-D-alanine => ADP + proton + hydrogenphosphate + Undecaprenyl-diphospho-N-acetylmuramoyl-(N-acetylglucosamine)-L-alanyl-D-isoglutaminyl-L-lysyl-D-alanyl-D-alanine  (cytosol)
   Genes: JH642_RS09580

10. phospho-N-acetylmuramoyl-pentapeptide-transferase (meso-2,6-diaminopimelate) (PAPPT3), EC 2.7.8.13
   Undecaprenyl phosphate + UDP-N-acetylmuramoyl-L-alanyl-D-glutamyl-meso-2,6-diaminopimeloyl-D-alanyl-D-alanine => Undecaprenyl-diphospho-N-acetylmuramoyl-L-alanyl-D-glutamyl-meso-2,6-diaminopimeloyl-D-alanyl-D-alanine + UMP  (cytosol)
   Genes: JH642_RS08420

11. UDP-N-acetylglucosamine-N-acetylmuramyl-(pentapeptide)pyrophosphoryl-undecaprenol N-acetylglucosamine transferase (UAGPT3), EC 2.4.1.227
   UDP-N-acetyl-alpha-D-glucosamine(2-) + Undecaprenyl-diphospho-N-acetylmuramoyl-L-alanyl-D-glutamyl-meso-2,6-diaminopimeloyl-D-alanyl-D-alanine => proton + Undecaprenyl-diphospho-N-acetylmuramoyl-(N-acetylglucosamine)-L-ala-D-glu-meso-2,6-diaminopimeloyl-D-ala-D-ala + UDP  (cytosol)
   Genes: JH642_RS08435

12. glutamine synthetase (uaagmda) (GLNSP3), EC 6.3.1.2
   ATP + Ammonium + Undecaprenyl-diphospho-N-acetylmuramoyl-(N-acetylglucosamine)-L-ala-D-glu-meso-2,6-diaminopimeloyl-D-ala-D-ala => ADP + proton + hydrogenphosphate + Undecaprenyl-diphospho-N-acetylmuramoyl-(N-acetylglucosamine)-L-alanyl-D-glutaminyl-meso-2,6-diaminopimeloyl-D-alanyl-D-alanine  (cytosol)
   Genes: JH642_RS09580

13. Peptidoglycan subunit synthesis (PEPGLY)
   Peptidoglycan polymer (n-1 subunits) + proton + Undecaprenyl-diphospho-N-acetylmuramoyl-(N-acetylglucosamine)-L-ala-D-glu-meso-2,6-diaminopimeloyl-D-ala-D-ala => Peptidoglycan polymer (n subunits) + Carbon dioxide + Undecaprenyl diphosphate  (cytosol)
   Genes: JH642_RS05650 or JH642_RS17120 or JH642_RS12210

14. undecaprenyl-diphosphatase (UDCPDP), EC 3.6.1.27
   Water + Undecaprenyl diphosphate => proton + hydrogenphosphate + Undecaprenyl phosphate  (cytosol)
   Genes: JH642_RS16930

15. Teichoic acid glucose substituted export (TECAGE)
   Peptidoglycan polymer (n-1 subunits) + Prenol-45n teichoic acid-glucose substituted <=> glycerol teichoic acid (n=45), linked, glucose substituted + Undecaprenyl phosphate  (cytosol)
   Genes: JH642_RS19300 and JH642_RS19305

16. Teichoic acid unsubstituted export (TECAUE)
   Peptidoglycan polymer (n-1 subunits) + Prenol-45n teichoic acid <=> glycerol teichoic acid (n=45), linked, unsubstituted + Undecaprenyl phosphate  (cytosol)
   Genes: JH642_RS19300 and JH642_RS19305

17. Polyglycerol-phosphate alpha-glucosyltransferase (PGPGT)
   Prenol-45n teichoic acid + 45 UDPglucose <=> 45 proton + Prenol-45n teichoic acid-glucose substituted + 45 UDP  (cytosol)
   Genes: JH642_RS19315

18. glucosamine-1-phosphate N-acetyltransferase (G1PACT), EC 2.3.1.157
   Acetyl-CoA + D-Glucosamine 1-phosphate => N-Acetyl-D-glucosamine 1-phosphate + Coenzyme A + proton  (cytosol)
   Genes: 535025.4.51_5_4.peg

19. glutamine synthetase (uaaAgld) (GLNSP1), EC 6.3.1.2
   ATP + Ammonium + Undecaprenyl-diphospho-N-acetylmuramoyl-(N-acetylglucosamine)-L-alanyl-D-glutamyl-L-lysyl-D-alanyl-D-alanine => ADP + proton + hydrogenphosphate + Undecaprenyl-diphospho-N-acetylmuramoyl-(N-acetylglucosamine)-L-alanyl-D-glutaminyl-L-lysyl-D-alanyl-D-alanine  (cytosol)
   Genes: JH642_RS09580

20. Hexadecanoyl(palmitoyl)-glycerol-3-phosphate O-acyltransferase (HDG3PACT)
   Glycerol 3-phosphate + fa6coa,Iso-C16:0 CoA Isohexadecanoyl-CoA <=> 1-hexadecanoyl-sn-glycerol 3-phosphate + Coenzyme A  (cytosol)
   Genes: JH642_RS08770 and JH642_RS09925

21. isoheptadecanoyl-UDP-glucosyltransferase (monoglucosyl) (IHDUDPMG)
   1,2-Diisoheptadecanoyl-sn-glycerol + UDPglucose <=> proton + Monoglucosyl-1,2 diisoheptadecanoylglycerol + UDP  (cytosol)
   Genes: JH642_RS11995 or JH642_RS07430

22. isoheptadecanoyl-UDP-glucosyltransferase (diglucosyl) (IHDUDPG)
   Monoglucosyl-1,2 diisoheptadecanoylglycerol + UDPglucose <=> Diglucosyl-1,2 diisoheptadecanoylglycerol + proton + UDP  (cytosol)
   Genes: JH642_RS11995 or JH642_RS07430

23. isoheptadecanoyl-lipoteichoic acid synthesis (n=24), linked, unsubstituted (TECA1SI17), EC 2.7.8.12
   24 CDPglycerol + Diglucosyl-1,2 diisoheptadecanoylglycerol <=> 24 CMP + 24 proton + Isoheptadecanoyllipoteichoic acid (n=24), linked, unsubstituted  (cytosol)
   Genes: JH642_RS19310 or JH642_RS24155

24. Isoheptadecanoyl-lipoteichoic acid synthesis n=24 linked glucose substituted (TECA2SI17)
   Isoheptadecanoyllipoteichoic acid (n=24), linked, unsubstituted + 24 UDPglucose <=> 24 proton + Isoheptadecanoyllipoteichoic acid (n=24), linked, glucose substituted + 24 UDP  (cytosol)
   Genes: JH642_RS19315

25. Isoheptadecanoyl-lipoteichoic acid synthesis n=24 unlinked D-alanine substituted (TECA3SI17)
   24 D-alanine + 24 ATP + Isoheptadecanoyllipoteichoic acid (n=24), linked, unsubstituted => 24 AMP + 24 Water + Isoheptadecanoyllipoteichoic acid (n=24), linked, D-alanine substituted + 24 Diphosphate  (cytosol)
   Genes: JH642_RS20775

26. isoheptadecanoyl-lipoteichoic acid synthesis (n=24), linked, N-acetylglucosamine substituted (TECA5SI17), EC 2.7.8.-
   Isoheptadecanoyllipoteichoic acid (n=24), linked, unsubstituted + 24 UDP-N-acetyl-alpha-D-glucosamine(2-) <=> 24 proton + Isoheptadecanoyllipoteichoic acid (n=24), linked, N-acetyl-D-glucosamine + 24 UDP  (cytosol)
   Genes: JH642_RS19210

27. isopentadecanoyl-UDP-glucosyltransferase (monoglucosyl) (IPDUDPMG)
   1,2-Diisopentadecanoyl-sn-glycerol + UDPglucose <=> proton + Monoglucosyl-1,2 diisopentadecanoylglycerol + UDP  (cytosol)
   Genes: JH642_RS11995 or JH642_RS07430

28. isopentadecanoyl-UDP-glucosyltransferase (diglucosyl) (IPDUDPG)
   Monoglucosyl-1,2 diisopentadecanoylglycerol + UDPglucose <=> Diglucosyl-1,2 diisopentadecanoylglycerol + proton + UDP  (cytosol)
   Genes: JH642_RS11995 or JH642_RS07430

29. isopentadecanoyl-lipoteichoic acid synthesis (n=24), linked, unsubstituted (TECA1SI15), EC 2.7.8.12
   24 CDPglycerol + Diglucosyl-1,2 diisopentadecanoylglycerol <=> 24 CMP + 24 proton + Isopentadecanoyllipoteichoic acid (n=24), linked, unsubstituted  (cytosol)
   Genes: JH642_RS24155 or JH642_RS19310

30. Isopentadecanoyl-lipoteichoic acid synthesis n=24 linked glucose substituted (TECA2SI15)
   Isopentadecanoyllipoteichoic acid (n=24), linked, unsubstituted + 24 UDPglucose <=> 24 proton + Isopentadecanoyllipoteichoic acid (n=24), linked, glucose substituted + 24 UDP  (cytosol)
   Genes: JH642_RS19315

31. Isopentadecanoyl-lipoteichoic acid synthesis n=24 unlinked D-alanine substituted (TECA3SI15)
   24 D-alanine + 24 ATP + Isopentadecanoyllipoteichoic acid (n=24), linked, unsubstituted => 24 AMP + 24 Water + Isopentadecanoyllipoteichoic acid (n=24), linked, D-alanine substituted + 24 Diphosphate  (cytosol)
   Genes: JH642_RS20775

32. isopentadecanoyl-lipoteichoic acid synthesis (n=24), linked, N-acetylglucosamine substituted (TECA5SI15), EC 2.7.8.-
   Isopentadecanoyllipoteichoic acid (n=24), linked, unsubstituted + 24 UDP-N-acetyl-alpha-D-glucosamine(2-) <=> 24 proton + Isopentadecanoyllipoteichoic acid (n=24), linked, N-acetyl-D-glucosamine + 24 UDP  (cytosol)
   Genes: JH642_RS19210

33. isotetradecanoyl-UDP-glucosyltransferase (monoglucosyl) (ITDUDPMG)
   1,2-Diisotetradecanoyl-sn-glycerol + UDPglucose <=> proton + Monoglucosyl-1,2 diisotetradecanoylglycerol + UDP  (cytosol)
   Genes: JH642_RS07430 or JH642_RS11995

34. isotetradecanoyl-UDP-glucosyltransferase (diglucosyl) (ITDUDPG)
   Monoglucosyl-1,2 diisotetradecanoylglycerol + UDPglucose <=> Diglucosyl-1,2 diisotetradecanoylglycerol + proton + UDP  (cytosol)
   Genes: JH642_RS07430 or JH642_RS11995

35. isotetradecanoyl-lipoteichoic acid synthesis (n=24), linked, unsubstituted (TECA1SI14), EC 2.7.8.12
   24 CDPglycerol + Diglucosyl-1,2 diisotetradecanoylglycerol <=> 24 CMP + 24 proton + Isotetradecanoyllipoteichoic acid (n=24), linked, unsubstituted  (cytosol)
   Genes: JH642_RS24155 or JH642_RS19310

36. Isotetradecanoyl-lipoteichoic acid synthesis n=24 linked glucose substituted (TECA2SI14)
   Isotetradecanoyllipoteichoic acid (n=24), linked, unsubstituted + 24 UDPglucose <=> 24 proton + Isotetradecanoyllipoteichoic acid (n=24), linked, glucose substituted + 24 UDP  (cytosol)
   Genes: JH642_RS19315

37. Isotetradecanoyl-lipoteichoic acid synthesis n=24 unlinked D-alanine substituted (TECA3SI14)
   24 D-alanine + 24 ATP + Isotetradecanoyllipoteichoic acid (n=24), linked, unsubstituted => 24 AMP + 24 Water + Isotetradecanoyllipoteichoic acid (n=24), linked, D-alanine substituted + 24 Diphosphate  (cytosol)
   Genes: JH642_RS20775

38. isotetradecanoyl-lipoteichoic acid synthesis (n=24), linked, N-acetylglucosamine substituted (TECA5SI14), EC 2.7.8.-
   Isotetradecanoyllipoteichoic acid (n=24), linked, unsubstituted + 24 UDP-N-acetyl-alpha-D-glucosamine(2-) <=> 24 proton + Isotetradecanoyllipoteichoic acid (n=24), linked, N-acetyl-D-glucosamine + 24 UDP  (cytosol)
   Genes: JH642_RS19210

39. isohexadecanoyl-UDP-glucosyltransferase (monoglucosyl) (IXDUDPMG)
   1,2-Diisohexadecanoyl-sn-glycerol + UDPglucose <=> proton + Monoglucosyl-1,2 diisohexadecanoylglycerol + UDP  (cytosol)
   Genes: JH642_RS07430 or JH642_RS11995

40. isohexadecanoyl-UDP-glucosyltransferase (diglucosyl) (IXDUDPG)
   Monoglucosyl-1,2 diisohexadecanoylglycerol + UDPglucose <=> Diglucosyl-1,2 diisohexadecanoylglycerol + proton + UDP  (cytosol)
   Genes: JH642_RS07430 or JH642_RS11995

41. isohexadecanoyl-lipoteichoic acid synthesis (n=24), linked, unsubstituted (TECA1SI16), EC 2.7.8.12
   24 CDPglycerol + Diglucosyl-1,2 diisohexadecanoylglycerol <=> 24 CMP + 24 proton + Isohexadecanoyllipoteichoic acid (n=24), linked, unsubstituted  (cytosol)
   Genes: JH642_RS24155 or JH642_RS19310

42. Isohexadecanoyl-lipoteichoic acid synthesis n=24 linked glucose substituted (TECA2SI16)
   Isohexadecanoyllipoteichoic acid (n=24), linked, unsubstituted + 24 UDPglucose <=> 24 proton + Isohexadecanoyllipoteichoic acid (n=24), linked, glucose substituted + 24 UDP  (cytosol)
   Genes: JH642_RS19315

43. Isohexadecanoyl-lipoteichoic acid synthesis n=24 unlinked D-alanine substituted (TECA3SI16)
   24 D-alanine + 24 ATP + Isohexadecanoyllipoteichoic acid (n=24), linked, unsubstituted => 24 AMP + 24 Water + Isohexadecanoyllipoteichoic acid (n=24), linked, D-alanine substituted + 24 Diphosphate  (cytosol)
   Genes: JH642_RS20775

44. isohexadecanoyl-lipoteichoic acid synthesis (n=24), linked, N-acetylglucosamine substituted (TECA5SI16), EC 2.7.8.-
   Isohexadecanoyllipoteichoic acid (n=24), linked, unsubstituted + 24 UDP-N-acetyl-alpha-D-glucosamine(2-) <=> 24 proton + Isohexadecanoyllipoteichoic acid (n=24), linked, N-acetyl-D-glucosamine + 24 UDP  (cytosol)
   Genes: JH642_RS19210

45. Myristoyl-UDP-glucosyltransferase monoglucosyl (MUDPMGT)
   1,2-Diacyl-sn-glycerol (ditetradecanoyl, n-C14:0) + UDPglucose <=> proton + Monoglucosyl-1,2 dimyristoylglycerol + UDP  (cytosol)
   Genes: JH642_RS07430 or JH642_RS11995

46. Myristoyl-UDP-glucosyltransferase diglucosyl (MUDPDGT)
   Monoglucosyl-1,2 dimyristoylglycerol + UDPglucose <=> Diglucosyl-1,2 dimyristoylglycerol + proton + UDP  (cytosol)
   Genes: JH642_RS11995 or JH642_RS07430

47. myristoyl-lipoteichoic acid synthesis (n=24), linked, unsubstituted (TECA1S140), EC 2.7.8.12
   24 CDPglycerol + Diglucosyl-1,2 dimyristoylglycerol <=> 24 CMP + 24 proton + Myristoyllipoteichoic acid (n=24), linked, unsubstituted  (cytosol)
   Genes: JH642_RS24155 or JH642_RS19310

48. Myristoyl-lipoteichoic acid synthesis n=24 linked glucose substituted (TECA2S140)
   Myristoyllipoteichoic acid (n=24), linked, unsubstituted + 24 UDPglucose <=> 24 proton + Myristoyllipoteichoic acid (n=24), linked, glucose substituted + 24 UDP  (cytosol)
   Genes: JH642_RS19315

49. Myristoyl-lipoteichoic acid synthesis n=24 unlinked D-alanine substituted (TECA3S140)
   24 D-alanine + 24 ATP + Myristoyllipoteichoic acid (n=24), linked, unsubstituted => 24 AMP + 24 Water + Myristoyllipoteichoic acid (n=24), linked, D-alanine substituted + 24 Diphosphate  (cytosol)
   Genes: JH642_RS20775

50. myristoyl-lipoteichoic acid synthesis (n=24), linked, N-acetylglucosamine substituted (TECA5S140), EC 2.7.8.-
   Myristoyllipoteichoic acid (n=24), linked, unsubstituted + 24 UDP-N-acetyl-alpha-D-glucosamine(2-) <=> 24 proton + Myristoyllipoteichoic acid (n=24), linked, N-acetyl-D-glucosamine + 24 UDP  (cytosol)
   Genes: JH642_RS19210

51. phosphoglucosamine mutase (PGAMT), EC 5.4.2.10
   D-Glucosamine 1-phosphate <=> D-Glucosamine 6-phosphate  (cytosol)
   Genes: 535025.4.1263_3.peg

52. Palmitoyl-UDP-glucosyltransferase monoglucosyl (PUDPMGT)
   1,2-Diacyl-sn-glycerol (dihexadecanoyl, n-C16:0) + UDPglucose <=> proton + Monoglucosyl-1,2 dipalmitoylglycerol + UDP  (cytosol)
   Genes: JH642_RS07430 or JH642_RS11995

53. Palmitoyl-UDP-glucosyltransferase diglucosyl (PUDPDGT)
   Monoglucosyl-1,2 dipalmitoylglycerol + UDPglucose <=> Diglucosyl-1,2 dipalmitoylglycerol + proton + UDP  (cytosol)
   Genes: JH642_RS07430 or JH642_RS11995

54. palmitoyl-lipoteichoic acid synthesis (n=24), linked, unsubstituted (TECA1S160), EC 2.7.8.12
   24 CDPglycerol + Diglucosyl-1,2 dipalmitoylglycerol <=> 24 CMP + 24 proton + Palmitoyllipoteichoic acid (n=24), linked, unsubstituted  (cytosol)
   Genes: JH642_RS19310 or JH642_RS24155

55. Palmitoyl-lipoteichoic acid synthesis n=24 linked glucose substituted (TECA2S160)
   Palmitoyllipoteichoic acid (n=24), linked, unsubstituted + 24 UDPglucose <=> 24 proton + Palmitoyllipoteichoic acid (n=24), linked, glucose substituted + 24 UDP  (cytosol)
   Genes: JH642_RS19315

56. Palmitoyl-lipoteichoic acid synthesis n=24 unlinked D-alanine substituted (TECA3S160)
   24 D-alanine + 24 ATP + Palmitoyllipoteichoic acid (n=24), linked, unsubstituted => 24 AMP + 24 Water + Palmitoyllipoteichoic acid (n=24), linked, D-alanine substituted + 24 Diphosphate  (cytosol)
   Genes: JH642_RS20775

57. palmitoyl-lipoteichoic acid synthesis (n=24), linked, N-acetylglucosamine substituted (TECA5S160), EC 2.7.8.-
   Palmitoyllipoteichoic acid (n=24), linked, unsubstituted + 24 UDP-N-acetyl-alpha-D-glucosamine(2-) <=> 24 proton + Palmitoyllipoteichoic acid (n=24), linked, N-acetyl-D-glucosamine + 24 UDP  (cytosol)
   Genes: JH642_RS19210

58. Stearoyl-glycerol-3-phosphate O-acyltransferase (SGAT)
   Glycerol 3-phosphate + Stearoyl-CoA (n-C18:0CoA) => 1-octadecanoyl-sn-glycerol 3-phosphate + Coenzyme A  (cytosol)
   Genes: JH642_RS09925 and JH642_RS08770

59. Stearoyl-UDP-glucosyltransferase monoglucosyl (SUDPMGT)
   1,2-Diacyl-sn-glycerol (dioctadecanoyl, n-C18:0) + UDPglucose => proton + Monoglucosyl-1,2 distearoylglycerol + UDP  (cytosol)
   Genes: JH642_RS07430 or JH642_RS11995

60. Stearoyl-UDP-glucosyltransferase diglucosyl (SUDPDGT)
   Monoglucosyl-1,2 distearoylglycerol + UDPglucose => Diglucosyl-1,2 distearoylglycerol + proton + UDP  (cytosol)
   Genes: JH642_RS07430 or JH642_RS11995

61. stearoyl-lipoteichoic acid synthesis (n=24), linked, unsubstituted (TECA1S180), EC 2.7.8.12
   24 CDPglycerol + Diglucosyl-1,2 distearoylglycerol <=> 24 CMP + 24 proton + Stearoyllipoteichoic acid (n=24), linked, unsubstituted  (cytosol)
   Genes: JH642_RS24155 or JH642_RS19310

62. Stearoyl-lipoteichoic acsd synthesis n=24 linked glucose substituted (TECA2S180)
   Stearoyllipoteichoic acid (n=24), linked, unsubstituted + 24 UDPglucose <=> 24 proton + Stearoyllipoteichoic acid (n=24), linked, glucose substituted + 24 UDP  (cytosol)
   Genes: JH642_RS19315

63. Stearoyl-lipoteichoic acid synthesis n=24 unlinked D-alanine substituted (TECA3S180)
   24 D-alanine + 24 ATP + Stearoyllipoteichoic acid (n=24), linked, unsubstituted => 24 AMP + 24 Water + 24 Diphosphate + Stearoyllipoteichoic acid (n=24), linked, D-alanine substituted  (cytosol)
   Genes: JH642_RS20775

64. stearoyl-lipoteichoic acid synthesis (n=24), linked, N-acetylglucosamine substituted (TECA5S180), EC 2.7.8.-
   Stearoyllipoteichoic acid (n=24), linked, unsubstituted + 24 UDP-N-acetyl-alpha-D-glucosamine(2-) <=> 24 proton + Stearoyllipoteichoic acid (n=24), linked, N-acetyl-D-glucosamine + 24 UDP  (cytosol)
   Genes: JH642_RS19210

65. Tetradecanoyl-CoA(myristoyl)-glycerol-3-phosphate O-acyltransferase (TDG3PACT)
   Glycerol 3-phosphate + Tetradecanoyl-CoA (n-C14:0CoA) <=> 1-tetradecanoyl-sn-glycerol 3-phosphate + Coenzyme A  (cytosol)
   Genes: JH642_RS08770 and JH642_RS09925

66. anteisopentadecanoyl-lipoteichoic acid synthesis (n=24), linked, unsubstituted (TECA1SAI15), EC 2.7.8.12
   24 CDPglycerol + Diglucosyl-1,2 dianteisopentadecanoylglycerol <=> Anteisopentadecanoyllipoteichoic acid (n=24), linked, unsubstituted + 24 CMP + 24 proton  (cytosol)
   Genes: JH642_RS24155 or JH642_RS19310

67. Anteisopentadecanoyl-lipoteichoic acid synthesis n=24 linked glucose substituted (TECA2SAI15)
   Anteisopentadecanoyllipoteichoic acid (n=24), linked, unsubstituted + 24 UDPglucose <=> Anteisopentadecanoyllipoteichoic acid (n=24), linked, glucose substituted + 24 proton + 24 UDP  (cytosol)
   Genes: JH642_RS19315

68. Anteisopentadecanoyl-lipoteichoic acid synthesis n=24 unlinked D-alanine substituted (TECA3SAI15)
   Anteisopentadecanoyllipoteichoic acid (n=24), linked, unsubstituted + 24 D-alanine + 24 ATP => Anteisopentadecanoyllipoteichoic acid (n=24), linked, D-alanine substituted + 24 AMP + 24 Water + 24 Diphosphate  (cytosol)
   Genes: JH642_RS20775

69. anteisopentadecanoyl-lipoteichoic acid synthesis (n=24), linked, N-acetylglucosamine substituted (TECA5SAI15), EC 2.7.8.-
   Anteisopentadecanoyllipoteichoic acid (n=24), linked, unsubstituted + 24 UDP-N-acetyl-alpha-D-glucosamine(2-) <=> Anteisopentadecanoyllipoteichoic acid (n=24), linked, N-acetyl-D-glucosamine + 24 proton + 24 UDP  (cytosol)
   Genes: JH642_RS19210

70. anteisoheptadecanoyl-lipoteichoic acid synthesis (n=24), linked, unsubstituted (TECA1SAI17), EC 2.7.8.12
   24 CDPglycerol + Diglucosyl-1,2 dianteisoheptadecanoylglycerol <=> Anteisoheptadecanoyllipoteichoic acid (n=24), linked, unsubstituted + 24 CMP + 24 proton  (cytosol)
   Genes: JH642_RS19310 or JH642_RS24155

71. Anteisoheptadecanoyl-lipoteichoic acid synthesis n=24 linked glucose substituted (TECA2SAI17)
   Anteisoheptadecanoyllipoteichoic acid (n=24), linked, unsubstituted + 24 UDPglucose <=> Anteisoheptadecanoyllipoteichoic acid (n=24), linked, glucose substituted + 24 proton + 24 UDP  (cytosol)
   Genes: JH642_RS19315

72. Anteisoheptadecanoyl-lipoteichoic acid synthesis n=24 unlinked D-alanine substituted (TECA3SAI17)
   Anteisoheptadecanoyllipoteichoic acid (n=24), linked, unsubstituted + 24 D-alanine + 24 ATP => Anteisoheptadecanoyllipoteichoic acid (n=24), linked, D-alanine substituted + 24 AMP + 24 Water + 24 Diphosphate  (cytosol)
   Genes: JH642_RS20775

73. anteisoheptadecanoyl-lipoteichoic acid synthesis (n=24), linked, N-acetylglucosamine substituted (TECA5SAI17), EC 2.7.8.-
   Anteisoheptadecanoyllipoteichoic acid (n=24), linked, unsubstituted + 24 UDP-N-acetyl-alpha-D-glucosamine(2-) <=> Anteisoheptadecanoyllipoteichoic acid (n=24), linked, N-acetyl-D-glucosamine + 24 proton + 24 UDP  (cytosol)
   Genes: JH642_RS19210

74. UDP-N-acetylenolpyruvoylglucosamine reductase (UAPGR), EC 1.1.1.158
   proton + Nicotinamide adenine dinucleotide phosphate - reduced + UDP-N-acetyl-3-O-(1-carboxyvinyl)-D-glucosamine => Nicotinamide adenine dinucleotide phosphate + UDP-N-acetylmuramate  (cytosol)
   Genes: JH642_RS08440

75. UDP-N-acetylmuramoyl-L-alanine synthetase (UAMAS), EC 6.3.2.8
   L-alanine + ATP + UDP-N-acetylmuramate => ADP + proton + hydrogenphosphate + UDP-N-acetylmuramoyl-L-alanine  (cytosol)
   Genes: JH642_RS16120

76. UDP-N-acetylmuramoyl-L-alanyl-D-glutamate synthetase (UAMAGS), EC 6.3.2.9
   ATP + D-Glutamate + UDP-N-acetylmuramoyl-L-alanine => ADP + proton + hydrogenphosphate + UDP-N-acetylmuramoyl-L-alanyl-D-glutamate  (cytosol)
   Genes: JH642_RS08425

77. UDP-N-acetylmuramoyl-L-alanyl-D-glutamyl-meso-2,6-diaminopimelate synthetase (UAAGDS), EC 6.3.2.13
   meso-2,6-Diaminoheptanedioate + ATP + UDP-N-acetylmuramoyl-L-alanyl-D-glutamate => ADP + proton + hydrogenphosphate + UDP-N-acetylmuramoyl-L-alanyl-D-gamma-glutamyl-meso-2,6-diaminopimelate  (cytosol)
   Genes: JH642_RS08415

78. UDP-N-acetylmuramoyl-L-alanyl-D-glutamyl-meso-2,6-diaminopimeloyl-D-alanyl-D-alanine synthetase (UGMDDS), EC 6.3.2.15
   D-Alanyl-D-alanine + ATP + UDP-N-acetylmuramoyl-L-alanyl-D-gamma-glutamyl-meso-2,6-diaminopimelate => ADP + proton + hydrogenphosphate + UDP-N-acetylmuramoyl-L-alanyl-D-glutamyl-meso-2,6-diaminopimeloyl-D-alanyl-D-alanine  (cytosol)

79. Undecaprenyl diphosphate synthase (UDCPDPS), EC 2.5.1.31
   Farnesyl diphosphate + 8 Isopentenyl diphosphate => 8 Diphosphate + Undecaprenyl diphosphate  (cytosol)
   Genes: JH642_RS09100

80. URFGTT, EC 2.1.1.-
   2-Octaprenyl-6-methoxy-1,4-benzoquinone + S-Adenosyl-L-methionine => 2-Octaprenyl-3-methyl-6-methoxy-1,4-benzoquinone + S-Adenosyl-L-homocysteine + proton  (cytosol)
   Genes: 535025.4.3488_13.peg

Genes: JH642_RS19210, JH642_RS20760, JH642_RS20775, JH642_RS20770, JH642_RS20765, JH642_RS19330, JH642_RS19310, JH642_RS24155, 535025.4.51_5_4.peg, JH642_RS09580, JH642_RS08770, JH642_RS09925, JH642_RS11995, JH642_RS07430, JH642_RS08420, JH642_RS05650, JH642_RS17120, JH642_RS12210, 535025.4.1263_3.peg, JH642_RS19315, JH642_RS19285, JH642_RS19290, JH642_RS19300, JH642_RS19305, JH642_RS19220, JH642_RS19215, JH642_RS19230, JH642_RS19245, JH642_RS19225, JH642_RS08415, JH642_RS08435, JH642_RS08425, JH642_RS16120, JH642_RS08440, JH642_RS16930, JH642_RS09100, 535025.4.3488_13.peg